AGORA2 Streptococcus pneumoniae GA56113: Propanoate metabolism
Organism: Streptococcus pneumoniae GA56113
4 reactions and 5 genes.

- Acetoacetate + ATP + Coenzyme A -> Acetoacetyl-CoA + AMP + Diphosphate in the cytosol. Acetoacetyl Coenzyme A:Acetate Coa-Transferase (EC 6.2.1.16), encoded by CN22_RS08560 and unknown gene.
- 2-Oxobutanoate + Coenzyme A -> Formate + Propanoyl-CoA in the cytosol. 2-Oxobutanoate formate lyase (EC 2.3.1.54), encoded by CN22_RS04815 or CN22_RS05680.
- hydrogenphosphate + Propanoyl-CoA -> Coenzyme A + Propanoyl phosphate in the cytosol. Phosphate acetyltransferase (EC 2.3.1.8), encoded by CN22_RS08795.
- ADP + Propanoyl phosphate <-> ATP + Propionate in the cytosol. Propionate kinase (EC 2.7.2.1), encoded by CN22_RS13205.